filtered-Reactions.tbl (DriesClose/Validation-PaRMMoSaHN): L-alanine biosynthesis I
Organism: an organism or community that the file does not name
3 reactions and 1 gene.

1. L-Leucine:2-oxoglutarate aminotransferase, EC 2.6.1.42
   2-Oxoglutarate + L-Leucine ⇌ L-Glutamate + 4MOP  (cytosol)
   Genes: EABAIN_06920

2. L-Valine:2-oxoglutarate aminotransferase, EC 2.6.1.42
   2-Oxoglutarate + L-Valine ⇌ L-Glutamate + 3-Methyl-2-oxobutanoate  (cytosol)
   Genes: EABAIN_06920

3. L-Isoleucine:2-oxoglutarate aminotransferase, EC 2.6.1.42
   2-Oxoglutarate + L-Isoleucine ⇌ L-Glutamate + 3MOP  (cytosol)
   Genes: EABAIN_06920